Aminobenzoate degradation - Listeria monocytogenes NE dc2014
KEGG pathway lmok00627
Organism: Listeria monocytogenes NE dc2014 (Prokaryotes > Bacteria > Bacilli > Listeria)
Derived from the reference map by orthology, which does not show that the pathway is active here.
Class: Metabolism > Xenobiotics biodegradation and metabolism

[Reactions]
* Benzoyl phosphate => Benzoate. Benzoyl phosphate + H2O <=> Benzoate + Orthophosphate (R01421, EC 3.6.1.7). Catalysed by acylphosphatase: CQ02_07100.
